Cardiolipin Biosynthesis CL(i-14:0/i-13:0/i-22:0/a-17:0) (SMP0062259, PW063211)

Organism: Homo sapiens
Category: Disease

Reactions and transport
1. NADH + Dihydroxyacetone phosphate + Hydrogen Ion => NAD + Glycerol 3-phosphate; enzyme: Glycerol-3-phosphate dehydrogenase [NAD(+)], cytoplasmic (GPD1)
2. Isotetradecanoyl-CoA + Glycerol 3-phosphate => Coenzyme A + LPA(i-14:0/0:0); enzyme: Glycerol-3-phosphate acyltransferase 1, mitochondrial (GPAM)
3. LPA(i-14:0/0:0) + Isotridecanoyl-CoA => PA(i-14:0/i-13:0) + Coenzyme A; enzyme: 1-acyl-sn-glycerol-3-phosphate acyltransferase epsilon (AGPAT5)
4. PA(i-14:0/i-13:0) + Cytidine triphosphate => CDP-DG(i-14:0/i-13:0) + Pyrophosphate; enzyme: Phosphatidate cytidylyltransferase 2 (CDS2); EC 2.7.7.41
5. CDP-DG(i-14:0/i-13:0) + Glycerol 3-phosphate => Cytidine monophosphate + PGP(i-14:0/i-13:0); enzyme: CDP-diacylglycerol--glycerol-3-phosphate 3-phosphatidyltransferase, mitochondrial (PGS1); EC 2.7.8.5
6. Water + PGP(i-14:0/i-13:0) => PG(i-14:0/i-13:0) + Phosphate; enzyme: Phosphatidylglycerophosphatase and protein-tyrosine phosphatase 1 (PTPMT1)
7. PG(i-14:0/i-13:0) + CDP-DG(i-22:0/a-17:0) => Cytidine monophosphate + CL(i-14:0/i-13:0/i-22:0/a-17:0); enzyme: Cardiolipin synthase (CRLS1)

Linked pathways
Glycolysis via Dihydroxyacetone phosphate

Proteins
Phosphatidate cytidylyltransferase 2 (CDS2, O95674); Cardiolipin synthase (CRLS1, Q9UJA2); CDP-diacylglycerol--glycerol-3-phosphate 3-phosphatidyltransferase, mitochondrial (PGS1, Q32NB8); Glycerol-3-phosphate acyltransferase 1, mitochondrial (GPAM, Q9HCL2); Glycerol-3-phosphate dehydrogenase [NAD(+)], cytoplasmic (GPD1, P21695); Phosphatidylglycerophosphatase and protein-tyrosine phosphatase 1 (PTPMT1, Q8WUK0); 1-acyl-sn-glycerol-3-phosphate acyltransferase epsilon (AGPAT5, Q9NUQ2)

Metabolites
CDP-DG(i-14:0/i-13:0); CDP-DG(i-22:0/a-17:0); CL(i-14:0/i-13:0/i-22:0/a-17:0); Coenzyme A; Cytidine monophosphate; Cytidine triphosphate; Dihydroxyacetone phosphate; Glycerol 3-phosphate; Hydrogen Ion; Isotetradecanoyl-CoA; Isotridecanoyl-CoA; LPA(i-14:0/0:0); NAD; NADH; PA(i-14:0/i-13:0); PG(i-14:0/i-13:0); PGP(i-14:0/i-13:0); Phosphate; Pyrophosphate; Water

Description
Cardiolipin (CL) is an important component of the inner mitochondrial membrane where it constitutes about 20% of the total lipid composition. It is essential for the optimal function of numerous enzymes that are involved in mitochondrial energy metabolism. (Wikipedia) Cardiolipin biosynthesis occurs mainly in the mitochondria, but there also exists an alternative synthesis route for CDP-diacylglycerol that takes place in the endoplasmic reticulum. This second route may supplement this pathway. All membrane-localized enzymes are coloured dark green in the image. First, dihydroxyacetone phosphate (or glycerone phosphate) from glycolysis is used by the cytosolic enzyme glycerol-3-phosphate dehydrogenase [NAD(+)] to synthesize sn-glycerol 3-phosphate. Second, the mitochondrial outer membrane enzyme glycerol-3-phosphate acyltransferase esterifies an acyl-group to the sn-1 position of sn-glycerol 3-phosphate to form 1-acyl-sn-glycerol 3-phosphate (lysophosphatidic acid or LPA). Third, the enzyme 1-acyl-sn-glycerol-3-phosphate acyltransferase converts LPA into phosphatidic acid (PA or 1,2-diacyl-sn-glycerol 3-phosphate) by esterifying an acyl-group to the sn-2 position of the glycerol backbone. PA is then transferred to the inner mitochondrial membrane to continue cardiolipin synthesis. Fourth, magnesium-dependent phosphatidate cytidylyltransferase catalyzes the conversion of PA into CDP-diacylglycerol. Fifth, CDP-diacylglycerol--glycerol-3-phosphate 3-phosphatidyltransferase synthesizes phosphatidylglycerophosphate (PGP). Sixth, phosphatidylglycerophosphatase and protein-tyrosine phosphatase dephosphorylates PGP to form phosphatidylglycerol (PG). Last, cardiolipin synthase catalyzes the synthesis of cardiolipin by transferring a phosphatidyl group from a second CDP-diacylglycerol to PG. It requires a divalent metal cation cofactor. Newly synthesized cardiolipins undergo remodeling, a process carried out by the enzyme tafazzin. A mutated tafazzin gene disrupts this post-synthetic remodeling and causes Barth syndrome (BTHS), an X-linked human disease (PMID: 16973164). BTHS patients seem to lack acyl specificity and consequently, many potential cardiolipin species can exist (PMID: 16226238).

References
PMID 16678169, PMID 21173190, PMID 22409430, PMID 18238778, PMID 16460752, PMID 24549054, PMID 7772607, PMID 14702039, PMID 17974005